Starch and sucrose metabolism in Enterococcus faecium E1636
Subsystem of AGORA2 Enterococcus faecium E1636, a genome-scale metabolic model of Enterococcus faecium E1636, version 2.01. It holds 20 reactions and 26 genes.

1. 1,4-beta-D-Glucan glucohydrolase (BGLA), EC 3.2.1.21
   cellobiose + H2O → 2 D-glucose  (cytosol)
   Genes: EFME1636_RS17270 or EFME1636_RS13520 or EFME1636_RS15195 or EFME1636_RS07490 or EFME1636_RS12160 or WP_002298835.1 or EFME1636_RS09735

2. Dextrin 6-alpha-D-glucanohydrolase (DXTNAGH)
   5 H2O + starch, structure 1 (1,6-{7[1,4-Glc], 4[1,4-Glc]}) ⇌ 1,4-alpha-D-glucan + 5 D-glucose  (cytosol)
   Genes: E6A31_RS11965 [WP_002286026.1]

3. D Glucose 1 phosphate D glucose 1 phosphate 6 phosphotransferase (G1PPT)
   2 D-Glucose 1-phosphate + H+ ⇌ Alpha-D-Glucose 1,6-bisphosphate + D-glucose  (cytosol)
   Genes: WP_002298306.1

4. beta-glucosidase (methyl-alpha-D-glucoside) (MADGBG), EC 3.2.1.21
   H2O + alpha-Methyl-D-glucoside ⇌ D-glucose + methanol  (cytosol)
   Genes: EFME1636_RS12160 or EFME1636_RS07490 or EFME1636_RS09735 or WP_002298835.1 or EFME1636_RS17270 or EFME1636_RS13520 or EFME1636_RS15195

5. beta-glucosidase (MBDGBG), EC 3.2.1.21
   H2O + beta-Methylglucoside ⇌ D-glucose + methanol  (cytosol)
   Genes: EFME1636_RS15195 or EFME1636_RS17270 or EFME1636_RS13520 or EFME1636_RS09735 or WP_002298835.1 or EFME1636_RS12160 or EFME1636_RS07490

6. Maltose phosphorylase (MLTP4), EC 2.4.1.8
   Maltose + phosphate ⇌ beta D-Glucose 1-phosphate + D-glucose  (cytosol)
   Genes: EFME1636_RS04495 and (EFME1636_RS04495 or E6A31_RS01735 [WP_002286373.1])

7. alpha,alpha-Trehalose:orthophosphate beta-D-glucosyltransferase (TREGLUDR2), EC 2.4.1.64
   phosphate + Trehalose ⇌ beta D-Glucose 1-phosphate + D-glucose  (cytosol)
   Genes: (EFME1636_RS04495 or E6A31_RS01735 [WP_002286373.1]) and EFME1636_RS04495

8. Sucrose:sucrose 1F-beta-D-fructosyltransferase (S1FBFRCTSLT)
   2 Sucrose ⇌ 1F-beta-D-Fructosylsucrose + D-glucose  (cytosol)
   Genes: WP_002297685.1 or EFME1636_RS05815

9. Maltodextrin glucosidase (dextrin) (DEXTRINASE), EC 3.2.1.20
   Dextrin + 5 H2O → 6 D-glucose  (cytosol)
   Genes: WP_002298429.1

10. 3 phospho D glyceroyl phosphate alpha D glucose 1 phosphate 6 phosphotransferase (G16BPSi)
   3-Phospho-D-glyceroyl phosphate + D-Glucose 1-phosphate → 3-Phospho-D-glycerate + Alpha-D-Glucose 1,6-bisphosphate  (cytosol)
   Genes: pfkA [WP_002304759.1] or EFME1636_RS09175

11. Isomaltose 6-alpha-D-glucanohydrolase (ISOMALT), EC 3.2.1.10
   H2O + Isomaltose, Brachiose → 2 D-glucose  (cytosol)
   Genes: WP_002298429.1

12. maltose-6-phosphate hydrolase (MALT6PH), EC 3.2.1.122
   H2O + Maltose 6-phosphate → D-Glucose 6-phosphate + D-glucose  (cytosol)
   Genes: EFME1636_RS11310 or EFME1636_RS11305 or WP_002341504.1

13. Maltodextrin glucosidase (maltoheptaose) (MLTG5), EC 3.2.1.1
   H2O + maltoheptaose → D-glucose + Maltohexaose  (cytosol)
   Genes: WP_002298429.1

14. Maltodextrin glucosidase (maltohexaose) (MLTG4), EC 3.2.1.1
   H2O + Maltohexaose → D-glucose + maltopentaose  (cytosol)
   Genes: WP_002298429.1

15. Maltodextrin glucosidase (maltopentaose) (MLTG3), EC 3.2.1.1
   H2O + maltopentaose → D-glucose + Maltotetraose  (cytosol)
   Genes: WP_002298429.1

16. Maltodextrin glucosidase (maltotetraose) (MLTG2), EC 3.2.1.1
   H2O + Maltotetraose → D-glucose + maltotriose  (cytosol)
   Genes: WP_002298429.1

17. Maltodextrin Glucosidase (Maltotriose) (MLTG1), EC 3.2.1.20
   H2O + maltotriose → D-glucose + Maltose  (cytosol)
   Genes: WP_002298429.1

18. Alpha-Glucosidase (MALT), EC 3.2.1.20
   H2O + Maltose → 2 D-glucose  (cytosol)
   Genes: WP_002298429.1 or EFME1636_RS09935 or (EFME1636_RS06060 or EFME1636_RS10265 or WP_002297738.1)

19. maltose O-acetyltransferase (MALTATr), EC 2.3.1.79
   Acetyl-CoA + Maltose ⇌ Acetyl-maltose + CoA  (cytosol)
   Genes: E6A31_RS00820 [WP_002294234.1] or EFME1636_RS07265

20. trehalose-6-phosphate hydrolase (TRE6PH), EC 3.2.1.93
   H2O + alpha,alpha-Trehalose 6-phosphate → D-Glucose 6-phosphate + D-glucose  (cytosol)
   Genes: EFME1636_RS10215